MAG9 (Sahak212/metabolic_models): PWY-8404
Organism: an organism or community that the file does not name
23 reactions and 9 genes.

1. 2-phospho-D-glycerate hydro-lyase (phosphoenolpyruvate-forming), EC 4.2.1.11
   2-Phospho-D-glycerate ⇌ H2O + Phosphoenolpyruvate  (cytosol)
   Genes: contig_201_pilon_pilon_211132_212382 or contig_422_pilon_pilon_76864_78099
   KEGG R00658; MetaNetX MNXR97932

2. ATP:pyruvate 2-O-phosphotransferase, EC 2.7.1.40
   H+ + ADP + Phosphoenolpyruvate → Pyruvate + ATP  (cytosol)
   Genes: contig_201_pilon_pilon_358197_359945 or contig_422_pilon_pilon_75259_73529
   KEGG R00200; MetaNetX MNXR103371

3. GTP:pyruvate 2-O-phosphotransferase, EC 2.7.1.40
   H+ + Phosphoenolpyruvate + GDP → Pyruvate + GTP  (cytosol)
   Genes: contig_201_pilon_pilon_358197_359945 or contig_422_pilon_pilon_75259_73529
   KEGG R00430; MetaNetX MNXR100460

4. CTP:pyruvate 2-O-phosphotransferase, EC 2.7.1.40
   H+ + Phosphoenolpyruvate + CDP → Pyruvate + CTP  (cytosol)
   Genes: contig_201_pilon_pilon_358197_359945 or contig_422_pilon_pilon_75259_73529
   KEGG R00572; MetaNetX MNXR103373

5. UTP:pyruvate 2-O-phosphotransferase, EC 2.7.1.40
   H+ + UDP + Phosphoenolpyruvate → Pyruvate + UTP  (cytosol)
   Genes: contig_201_pilon_pilon_358197_359945 or contig_422_pilon_pilon_75259_73529
   KEGG R00659; MetaNetX MNXR103372

6. ITP:pyruvate 2-O-phosphotransferase, EC 2.7.1.40
   H+ + Phosphoenolpyruvate + IDP → Pyruvate + ITP  (cytosol)
   Genes: contig_201_pilon_pilon_358197_359945 or contig_422_pilon_pilon_75259_73529
   KEGG R00724; MetaNetX MNXR103374

7. dATP:pyruvate 2-O-phosphotransferase, EC 2.7.1.40
   H+ + Phosphoenolpyruvate + dADP → Pyruvate + dATP  (cytosol)
   Genes: contig_201_pilon_pilon_358197_359945 or contig_422_pilon_pilon_75259_73529
   KEGG R01138; MetaNetX MNXR97145

8. dGTP:pyruvate 2-O-phosphotransferase, EC 2.7.1.40
   H+ + Phosphoenolpyruvate + dGDP → Pyruvate + dGTP  (cytosol)
   Genes: contig_201_pilon_pilon_358197_359945 or contig_422_pilon_pilon_75259_73529
   KEGG R01858; MetaNetX MNXR95613

9. NTP:pyruvate O2-phosphotransferase, EC 2.7.1.40
   H+ + Phosphoenolpyruvate + NDP → Pyruvate + NTP  (cytosol)
   Genes: contig_201_pilon_pilon_358197_359945 or contig_422_pilon_pilon_75259_73529
   KEGG R02320; MetaNetX MNXR107441

10. ATP:D-fructose 1-phosphotransferase, EC 2.7.1.3
   ATP + D-Fructose → H+ + ADP + D-fructose-1-phosphate  (cytosol)
   KEGG R00866; MetaNetX MNXR100936

11. D-Fructose 1-phosphate D-glyceraldehyde-3-phosphate-lyase, EC 4.1.2.13, 4.1.2.7
   D-fructose-1-phosphate ⇌ Glycerone-phosphate + D-Glyceraldehyde  (cytosol)
   Genes: contig_64_pilon_pilon_317861_317013
   KEGG R02568; MetaNetX MNXR99460

12. D-glyceraldehyde-3-phosphate aldose-ketose-isomerase, EC 5.3.1.1
   Glyceraldehyde3-phosphate ⇌ Glycerone-phosphate  (cytosol)
   Genes: contig_201_pilon_pilon_208757_209494
   KEGG R01015; MetaNetX MNXR104918

13. D-fructose-1,6-bisphosphate D-glyceraldehyde-3-phosphate-lyase (glycerone-phosphate-forming), EC 4.1.2.13, 4.1.2.7
   D-fructose-1,6-bisphosphate ⇌ Glycerone-phosphate + Glyceraldehyde3-phosphate  (cytosol)
   Genes: contig_64_pilon_pilon_317861_317013
   KEGG R01068; MetaNetX MNXR99459

14. Sedoheptulose 1,7-bisphosphate D-glyceraldehyde-3-phosphate-lyase, EC 4.1.2.13, 4.1.2.7
   Sedoheptulose 1,7-bisphosphate ⇌ Glycerone-phosphate + D-Erythrose4-phosphate  (cytosol)
   Genes: contig_64_pilon_pilon_317861_317013
   KEGG R01829; MetaNetX MNXR99461

15. beta-D-fructose-1,6-bisphosphate D-glyceraldehyde-3-phosphate-lyase (glycerone-phosphate-forming), EC 4.1.2.13, 4.1.2.7
   1,6-di-O-phosphonato-beta-D-fructofuranose ⇌ Glycerone-phosphate + Glyceraldehyde3-phosphate  (cytosol)
   Genes: contig_64_pilon_pilon_317861_317013

16. D-Glyceraldehyde-3-phosphate:NAD+ oxidoreductase(phosphorylating), EC 1.2.1.12
   Phosphate + NAD + Glyceraldehyde3-phosphate ⇌ H+ + NADH + 1,3-Bisphospho-D-glycerate  (cytosol)
   Genes: contig_201_pilon_pilon_206429_207433
   KEGG R01061; MetaNetX MNXR100040

17. ATP:3-phospho-D-glycerate 1-phosphotransferase, EC 2.7.2.3
   ATP + 3-Phosphoglycerate ⇌ ADP + 1,3-Bisphospho-D-glycerate  (cytosol)
   Genes: contig_201_pilon_pilon_207457_208623
   KEGG R01512; MetaNetX MNXR102538

18. ATP:D-glyceraldehyde 3-phosphotransferase, EC 2.7.1.28
   ATP + D-Glyceraldehyde → H+ + ADP + Glyceraldehyde3-phosphate  (cytosol)
   KEGG R01059; MetaNetX MNXR104940

19. 2,3-bisphospho-D-glycerate 2-phosphohydrolase, EC 5.4.2.11, 3.1.3.13
   H2O + DPG → Phosphate + 2 H+ + 3-Phosphoglycerate  (cytosol)

20. 2-Phospho-D-glycerate 2,3-phosphomutase, EC 5.4.2.12
   2-Phospho-D-glycerate ⇌ 3-Phosphoglycerate  (cytosol)
   Genes: contig_201_pilon_pilon_209530_211056
   KEGG R01518; MetaNetX MNXR102547

21. ATP:sedoheptulose 1-phosphotransferase, EC 2.7.1.3
   ATP + Volemulose → ADP + Sedoheptulose 1-phosphate  (cytosol)
   KEGG R03819; MetaNetX MNXR108451

22. 3-Phospho-D-erythronate hydro-lyase, EC 4.2.1.11
   3-Phospho-D-erythronate ⇌ H2O + Phosphoenol-4-deoxy-3-tetrulosonate  (cytosol)
   Genes: contig_201_pilon_pilon_211132_212382 or contig_422_pilon_pilon_76864_78099
   KEGG R04206; MetaNetX MNXR108733

23. ATP:sedoheptulose 1-phosphotransferase, EC 2.7.1.3
   ATP + beta-D-Sedoheptulose → ADP + Sedoheptulose 1-phosphate  (cytosol)